B_fragilis_NCTC9343 (cumbof/muODE): palmitoleate biosynthesis I (from (5Z)-dodec-5-enoate)
Organism: an organism or community that the file does not name
81 reactions and 11 genes.

- H+ + NADH + (2E)-Dodecenoyl-[acp] -> NAD + Dodecanoyl-ACP in the cytosol. Dodecanoyl-[acyl-carrier protein]:malonyl-CoA C-acyltransferase(decarboxylating, oxoacyl- and enoyl-reducing) (EC 2.3.1.85, 2.3.1.86), encoded by NC_003228_3_1323 or NC_003228_3_305 or NC_003228_3_4193 or NC_003228_3_453. KEGG R04724; MetaNetX MNXR109080.
- H+ + Dodecanoyl-ACP + Malonyl-acyl-carrierprotein- -> CO2 + 3-oxotetradecanoyl-acp + ACP in the cytosol. dodecanoyl-[acyl-carrier-protein]:malonyl-[acyl-carrier-protein] C-acyltransferase (decarboxylating) (EC 2.3.1.85, 2.3.1.86), encoded by NC_003228_3_167 or NC_003228_3_2978 or NC_003228_3_305 or NC_003228_3_3833 or NC_003228_3_4193 or NC_003228_3_453. KEGG R04726; MetaNetX MNXR109082.
- NADP + HMA <-> H+ + NADPH + 3-oxotetradecanoyl-acp in the cytosol. (3R)-3-Hydroxytetradecanoyl-[acyl-carrier-protein]:NADP+ oxidoreductase (EC 2.3.1.85, 2.3.1.86), encoded by NC_003228_3_305 or NC_003228_3_4193 or NC_003228_3_453. KEGG R04566; MetaNetX MNXR94944.
- H2O + Dodecanoyl-ACP -> H+ + ACP + ddca in the cytosol. Dodecanoyl-[acyl-carrier-protein] hydrolase (EC 3.1.2.21), encoded by NC_003228_3_1211 or NC_003228_3_1995 or NC_003228_3_3795. KEGG R04014; MetaNetX MNXR108591.
- (R)-3-Hydroxybutanoyl-[acyl-carrier protein] -> H2O + But-2-enoyl-[acyl-carrier protein] in the cytosol. (3R)-3-Hydroxybutanoyl-[acyl-carrier-protein] hydro-lyase (EC 4.2.1.59), encoded by NC_003228_3_789. KEGG R04428; MetaNetX MNXR94886.
- H+ + NADH + But-2-enoyl-[acyl-carrier protein] -> NAD + Butyryl-ACP in the cytosol. Butyryl-[acyl-carrier protein]:malonyl-CoA C-acyltransferase(decarboxylating, oxoacyl- and enoyl-reducing) (EC 2.3.1.85, 2.3.1.86), encoded by NC_003228_3_1323 or NC_003228_3_305 or NC_003228_3_4193 or NC_003228_3_453. KEGG R04429; MetaNetX MNXR108883.
- H+ + Butyryl-ACP + Malonyl-acyl-carrierprotein- -> CO2 + 3-Oxohexanoyl-[acp] + ACP in the cytosol. butyryl-[acyl-carrier protein]:malonyl-[acyl-carrier-protein] C-acyltransferase (decarboxylating) (EC 2.3.1.85, 2.3.1.86), encoded by NC_003228_3_167 or NC_003228_3_2978 or NC_003228_3_305 or NC_003228_3_3833 or NC_003228_3_4193 or NC_003228_3_453. KEGG R04952; MetaNetX MNXR109245.
- NADP + D-3-Hydroxyhexanoyl-[acp] <-> H+ + NADPH + 3-Oxohexanoyl-[acp] in the cytosol. (3R)-3-Hydroxyhexanoyl-[acyl-carrier-protein]:NADP+ oxidoreductase (EC 2.3.1.85, 2.3.1.86), encoded by NC_003228_3_305 or NC_003228_3_4193 or NC_003228_3_453. KEGG R04953; MetaNetX MNXR94952.
- (R)-3-Hydroxyacyl-[acyl-carrier protein] <-> H2O + But-2-enoyl-[acyl-carrier protein] in the cytosol. 3-hydroxyacyl-[acyl-carrier-protein] dehydratase (n-C4:0) (EC 4.2.1.59), encoded by NC_003228_3_789.
- D-3-Hydroxyhexanoyl-[acp] <-> H2O + (2E)-Hexenoyl-[acp] in the cytosol. (3R)-3-Hydroxybutanoyl-[acyl-carrier-protein] hydro-lyase (EC 2.3.1.85, 2.3.1.86), encoded by NC_003228_3_305 or NC_003228_3_4193 or NC_003228_3_453 or NC_003228_3_789. KEGG R04954; MetaNetX MNXR94887.
- H+ + NADH + (2E)-Hexenoyl-[acp] -> NAD + Hexanoyl-ACP in the cytosol. Hexanoyl-[acyl-carrier protein]:malonyl-CoA C-acyltransferase(decarboxylating, oxoacyl- and enoyl-reducing) (EC 2.3.1.85, 2.3.1.86), encoded by NC_003228_3_1323 or NC_003228_3_305 or NC_003228_3_4193 or NC_003228_3_453. KEGG R04955; MetaNetX MNXR109246.
- H+ + Hexanoyl-ACP + Malonyl-acyl-carrierprotein- -> CO2 + 3-oxooctanoyl-acp + ACP in the cytosol. hexanoyl-[acyl-carrier protein]:malonyl-[acyl-carrier-protein] C-acyltransferase (decarboxylating) (EC 2.3.1.85, 2.3.1.86), encoded by NC_003228_3_167 or NC_003228_3_2978 or NC_003228_3_305 or NC_003228_3_3833 or NC_003228_3_4193 or NC_003228_3_453. KEGG R04957; MetaNetX MNXR109248.
- NADP + (R)-3-Hydroxyoctanoyl-[acyl-carrier protein] <-> H+ + NADPH + 3-oxooctanoyl-acp in the cytosol. (3R)-3-Hydroxyoctanoyl-[acyl-carrier-protein]:NADP+ oxidoreductase (EC 2.3.1.85, 2.3.1.86), encoded by NC_003228_3_305 or NC_003228_3_4193 or NC_003228_3_453. KEGG R04536; MetaNetX MNXR94953.
- R-3-hydroxypalmitoyl-acyl-carrierprotein- <-> H2O + (2E)-Hexadecenoyl-[acp] in the cytosol. (3R)-3-Hydroxypalmitoyl-[acyl-carrier-protein] hydro-lyase (EC 2.3.1.85, 2.3.1.86), encoded by NC_003228_3_305 or NC_003228_3_4193 or NC_003228_3_453 or NC_003228_3_789. KEGG R04544; MetaNetX MNXR94881.
- H+ + NADH + (2E)-Hexadecenoyl-[acp] -> NAD + hexadecanoyl-acp in the cytosol. Hexadecanoyl-[acyl-carrier protein]:malonyl-CoA C-acyltransferase(decarboxylating, oxoacyl- and enoyl-reducing) (EC 2.3.1.85, 2.3.1.86), encoded by NC_003228_3_1323 or NC_003228_3_305 or NC_003228_3_4193 or NC_003228_3_453. KEGG R04969; MetaNetX MNXR109258.
- H+ + NADH + (2E)-Hexadecenoyl-[acp] -> NAD + Palmitoyl-ACP in the cytosol. trans hexadecenoyl-[acp] reductase (EC 1.3.1.9), encoded by NC_003228_3_1323.
- H+ + Malonyl-acyl-carrierprotein- + Palmitoyl-ACP -> CO2 + ACP + 3-Oxooctadecanoyl-[acyl-carrier protein] in the cytosol. 3-oxoacyl-[acyl-carrier-protein] synthase (n-C18:0) (EC 2.3.1.179, 2.3.1.41), encoded by NC_003228_3_167.
- H+ + NADPH + 3-Oxooctadecanoyl-[acyl-carrier protein] <-> NADP + R-3-Hydroxyoctadecanoyl-acyl-carrierprotein- in the cytosol. 3-oxoacyl-[acyl-carrier-protein] reductase (n-C18:0) (EC 1.1.1.100), no gene assigned.
- R-3-Hydroxyoctadecanoyl-acyl-carrierprotein- -> H2O + trans-octadec-2-enoyl-[acyl-carrier protein] in the cytosol. 3-hydroxyacyl-[acyl-carrier-protein] dehydratase (n-C18:0) (EC 4.2.1.59), encoded by NC_003228_3_789. KEGG R07764; MetaNetX MNXR94883.
- (R)-3-Hydroxyoctanoyl-[acyl-carrier protein] -> H2O + (2E)-Octenoyl-[acp] in the cytosol. (3R)-3-Hydroxybutanoyl-[acyl-carrier-protein] hydro-lyase (EC 2.3.1.85, 2.3.1.86), encoded by NC_003228_3_305 or NC_003228_3_4193 or NC_003228_3_453 or NC_003228_3_789. KEGG R04537; MetaNetX MNXR94888.
- H+ + NADH + (2E)-Octenoyl-[acp] -> NAD + Octanoyl-ACP in the cytosol. Octanoyl-[acyl-carrier protein]:malonyl-CoA C-acyltransferase(decarboxylating, oxoacyl- and enoyl-reducing) (EC 2.3.1.85, 2.3.1.86), encoded by NC_003228_3_1323 or NC_003228_3_305 or NC_003228_3_4193 or NC_003228_3_453. KEGG R04958; MetaNetX MNXR109249.
- H+ + Octanoyl-ACP + Malonyl-acyl-carrierprotein- -> CO2 + 3-oxodecanoyl-acp + ACP in the cytosol. Octanoyl-[acyl-carrier protein]:malonyl-[acyl-carrier-protein] C-acyltransferase (decarboxylating) (EC 2.3.1.85, 2.3.1.86), encoded by NC_003228_3_167 or NC_003228_3_2978 or NC_003228_3_305 or NC_003228_3_3833 or NC_003228_3_4193 or NC_003228_3_453. KEGG R04960; MetaNetX MNXR109251.
- H+ + NADPH + 3-oxodecanoyl-acp -> NADP + (R)-3-Hydroxydecanoyl-[acyl-carrier protein] in the cytosol. (3R)-3-Hydroxydecanoyl-[acyl-carrier-protein]:NADP+ oxidoreductase (EC 2.3.1.85, 2.3.1.86), encoded by NC_003228_3_305 or NC_003228_3_4193 or NC_003228_3_453. KEGG R04534; MetaNetX MNXR94941.
- (R)-3-Hydroxydecanoyl-[acyl-carrier protein] <-> H2O + (2E)-Decenoyl-[acp] in the cytosol. (3R)-3-Hydroxybutanoyl-[acyl-carrier-protein] hydro-lyase (EC 2.3.1.85, 2.3.1.86), encoded by NC_003228_3_305 or NC_003228_3_4193 or NC_003228_3_453 or NC_003228_3_789. KEGG R04535; MetaNetX MNXR94876.
- H+ + NADH + (2E)-Decenoyl-[acp] -> NAD + Decanoyl-ACP in the cytosol. Decanoyl-[acyl-carrier protein]:malonyl-CoA C-acyltransferase(decarboxylating, oxoacyl- and enoyl-reducing) (EC 2.3.1.85, 2.3.1.86), encoded by NC_003228_3_1323 or NC_003228_3_305 or NC_003228_3_4193 or NC_003228_3_453. KEGG R04961; MetaNetX MNXR109252.
- H+ + Decanoyl-ACP + Malonyl-acyl-carrierprotein- -> CO2 + 3-oxododecanoyl-acp + ACP in the cytosol. Decanoyl-[acyl-carrier protein]:malonyl-[acyl-carrier-protein] C-acyltransferase (decarboxylating) (EC 2.3.1.85, 2.3.1.86), encoded by NC_003228_3_167 or NC_003228_3_2978 or NC_003228_3_305 or NC_003228_3_3833 or NC_003228_3_4193 or NC_003228_3_453. KEGG R04963; MetaNetX MNXR109254.
- NADP + D-3-Hydroxydodecanoyl-[acp] <-> H+ + NADPH + 3-oxododecanoyl-acp in the cytosol. (3R)-3-Hydroxydodecanoyl-[acyl-carrier-protein]:NADP+ oxidoreductase (EC 2.3.1.85, 2.3.1.86), encoded by NC_003228_3_305 or NC_003228_3_4193 or NC_003228_3_453. KEGG R04964; MetaNetX MNXR94942.
- H2O + Decanoyl-ACP -> H+ + ACP + Decanoate in the cytosol. fatty-acyl-ACP hydrolase (EC 3.1.2.14), no gene assigned. KEGG R08158; MetaNetX MNXR111735.
- H2O + Octanoyl-ACP -> H+ + ACP + octanoate in the cytosol. fatty-acyl-ACP hydrolase (EC 3.1.2.14), no gene assigned. KEGG R08157; MetaNetX MNXR111734.
- HMA <-> H2O + (2E)-Tetradecenoyl-[acp] in the cytosol. (3R)-3-Hydroxypalmitoyl-[acyl-carrier-protein] hydro-lyase (EC 2.3.1.85, 2.3.1.86), encoded by NC_003228_3_305 or NC_003228_3_4193 or NC_003228_3_453 or NC_003228_3_789. KEGG R04568; MetaNetX MNXR94879.
- H+ + NADH + (2E)-Tetradecenoyl-[acp] -> NAD + Myristoyl-ACP in the cytosol. Tetradecanoyl-[acyl-carrier protein]:malonyl-CoA C-acyltransferase(decarboxylating, oxoacyl- and enoyl-reducing) (EC 2.3.1.85, 2.3.1.86), encoded by NC_003228_3_1323 or NC_003228_3_305 or NC_003228_3_4193 or NC_003228_3_453. KEGG R04966; MetaNetX MNXR109255.
- H+ + Myristoyl-ACP + Malonyl-acyl-carrierprotein- -> CO2 + 3-oxohexadecanoyl-acp + ACP in the cytosol. Tetradecanoyl-[acyl-carrier protein]:malonyl-[acyl-carrier-protein] C-acyltransferase (decarboxylating) (EC 2.3.1.85, 2.3.1.86), encoded by NC_003228_3_167 or NC_003228_3_2978 or NC_003228_3_305 or NC_003228_3_3833 or NC_003228_3_4193 or NC_003228_3_453. KEGG R04968; MetaNetX MNXR109257.
- NADP + R-3-hydroxypalmitoyl-acyl-carrierprotein- <-> H+ + NADPH + 3-oxohexadecanoyl-acp in the cytosol. (3R)-3-Hydroxypalmitoyl-[acyl-carrier-protein]:NADP+ oxidoreductase (EC 2.3.1.85, 2.3.1.86), encoded by NC_003228_3_305 or NC_003228_3_4193 or NC_003228_3_453. KEGG R04543; MetaNetX MNXR94946.
- H2O + Myristoyl-ACP -> H+ + ACP + Myristic acid in the cytosol. fatty-acyl-ACP hydrolase (EC 3.1.2.14), no gene assigned. KEGG R08159; MetaNetX MNXR111736.
- NADP + (R)-3-Hydroxybutanoyl-[acyl-carrier protein] <-> H+ + NADPH + Acetoacetyl-ACP in the cytosol. (3R)-3-Hydroxybutanoyl-[acyl-carrier protein]:NADP+ oxidoreductase (EC 2.3.1.85, 2.3.1.86), encoded by NC_003228_3_305 or NC_003228_3_4193 or NC_003228_3_453. KEGG R04533; MetaNetX MNXR94951.
- H+ + Malonyl-acyl-carrierprotein- + Acetyl-ACP -> CO2 + Acetoacetyl-ACP + ACP in the cytosol. Acyl-[acyl-carrier-protein]:malonyl-[acyl-carrier-protein] C-acyltransferase (decarboxylating) (EC 2.3.1.85, 2.3.1.86), encoded by NC_003228_3_167 or NC_003228_3_2978 or NC_003228_3_305 or NC_003228_3_3833 or NC_003228_3_4193 or NC_003228_3_453. KEGG R04355; MetaNetX MNXR100912.
- H+ + NADPH + 4-methyl-3-oxo-hexanoyl-ACP <-> NADP + 4-methyl-3-hydroxy-hexanoyl-ACP in the cytosol. 4-methyl-3-oxo-hexanoyl-ACP:NADP+ oxidoreductase (EC 1.1.1.100), no gene assigned.
- H+ + NADPH + 6-methyl-3-oxo-octanoyl-ACP <-> NADP + 6-methyl-3-hydroxy-octanoyl-ACP in the cytosol. 6-methyl-3-oxo-octanoyl-ACP:NADP+ oxidoreductase (EC 1.1.1.100), no gene assigned.
- H+ + NADPH + 8-methyl-3-oxo-decanoyl-ACP <-> NADP + 8-methyl-3-hydroxy-decanoyl-ACP in the cytosol. 8-methyl-3-oxo-decanoyl-ACP:NADP+ oxidoreductase (EC 1.1.1.100), no gene assigned.
- H+ + NADPH + 10-methyl-3-oxo-dodecanoyl-ACP <-> NADP + 10-methyl-3-hydroxy-dodecanoyl-ACP in the cytosol. 10-methyl-3-oxo-dodecanoyl-ACP:NADP+ oxidoreductase (EC 1.1.1.100), no gene assigned.
- H+ + NADPH + 12-methyl-3-oxo-tetra-decanoyl-ACP <-> NADP + 12-methyl-3-hydroxy-tetra-decanoyl-ACP in the cytosol. 12-methyl-3-oxo-tetra-decanoyl-ACP:NADP+ oxidoreductase (EC 1.1.1.100), no gene assigned.
- H+ + NADPH + 14-methyl-3-oxo-hexa-decanoyl-ACP <-> NADP + 14-methyl-3-hydroxy-hexa-decanoyl-ACP in the cytosol. 14-methyl-3-oxo-hexa-decanoyl-ACP:NADP+ oxidoreductase (EC 1.1.1.100), no gene assigned.
- H+ + NADPH + 5-methyl-3-oxo-hexanoyl-ACP <-> NADP + 5-methyl-3-hydroxy-hexanoyl-ACP in the cytosol. 5-methyl-3-oxo-hexanoyl-ACP:NADP+ oxidoreductase (EC 1.1.1.100), no gene assigned.
- H+ + NADPH + 7-methyl-3-oxo-octanoyl-ACP <-> NADP + 7-methyl-3-hydroxy-octanoyl-ACP in the cytosol. 7-methyl-3-oxo-octanoyl-ACP:NADP+ oxidoreductase (EC 1.1.1.100), no gene assigned.
- H+ + NADPH + 9-methyl-3-oxo-decanoyl-ACP <-> NADP + 9-methyl-3-hydroxy-decanoyl-ACP in the cytosol. 9-methyl-3-oxo-decanoyl-ACP:NADP+ oxidoreductase (EC 1.1.1.100), no gene assigned.
- H+ + NADPH + 11-methyl-3-oxo-dodecanoyl-ACP <-> NADP + 11-methyl-3-hydroxy-dodecanoyl-ACP in the cytosol. 11-methyl-3-oxo-dodecanoyl-ACP:NADP+ oxidoreductase (EC 1.1.1.100), no gene assigned.
- H+ + NADPH + 13-methyl-3-oxo-tetra-decanoyl-ACP <-> NADP + 13-methyl-3-hydroxy-tetra-decanoyl-ACP in the cytosol. 13-methyl-3-oxo-tetra-decanoyl-ACP:NADP+ oxidoreductase (EC 1.1.1.100), no gene assigned.
- H+ + NADPH + 15-methyl-3-oxo-hexa-decanoyl-ACP <-> NADP + 15-methyl-3-hydroxy-hexa-decanoyl-ACP in the cytosol. 15-methyl-3-oxo-hexa-decanoyl-ACP:NADP+ oxidoreductase (EC 1.1.1.100), no gene assigned.
- H+ + NADPH + 4-methyl-3-oxo-pentanoyl-ACP <-> NADP + 4-methyl-3-hydroxy-pentanoyl-ACP in the cytosol. 4-methyl-3-oxo-pentanoyl-ACP:NADP+ oxidoreductase (EC 1.1.1.100), no gene assigned.
- H+ + NADPH + 6-methyl-3-oxo-heptanoyl-ACP <-> NADP + 6-methyl-3-hydroxy-heptanoyl-ACP in the cytosol. 6-methyl-3-oxo-heptanoyl-ACP:NADP+ oxidoreductase (EC 1.1.1.100), no gene assigned.
- H+ + NADPH + 8-methyl-3-oxo-nonanoyl-ACP <-> NADP + 8-methyl-3-hydroxy-nonanoyl-ACP in the cytosol. 8-methyl-3-oxo-nonanoyl-ACP:NADP+ oxidoreductase (EC 1.1.1.100), no gene assigned.
- H+ + NADPH + 10-methyl-3-oxo-undecanoyl-ACP <-> NADP + 10-methyl-3-hydroxy-undecanoyl-ACP in the cytosol. 10-methyl-3-oxo-undecanoyl-ACP:NADP+ oxidoreductase (EC 1.1.1.100), no gene assigned.
- H+ + NADPH + 12-methyl-3-oxo-tridecanoyl-ACP <-> NADP + 12-methyl-3-hydroxy-tridecanoyl-ACP in the cytosol. 12-methyl-3-oxo-tridecanoyl-ACP:NADP+ oxidoreductase (EC 1.1.1.100), no gene assigned.
- H+ + NADPH + 14-methyl-3-oxo-pentadecanoyl-ACP <-> NADP + 14-methyl-3-hydroxy-pentadecanoyl-ACP in the cytosol. 14-methyl-3-oxo-pentadecanoyl-ACP:NADP+ oxidoreductase (EC 1.1.1.100), no gene assigned.
- H+ + NADPH + 3-Oxooctodecanoyl-ACP <-> NADP + 3-Hydroxyoctodecanoyl-ACP in the cytosol. 3-Hydroxyoctodecanoyl-ACP:NADP+ oxidoreductase (EC 1.1.1.100), no gene assigned.
- H+ + NADH + trans-2,3-Dehydroacyl-[acyl-carrier protein] -> NAD + Acyl-[acyl-carrier protein] in the cytosol. acyl-[acyl-carrier-protein]:NAD+ oxidoreductase (EC 1.3.1.9), encoded by NC_003228_3_1323. KEGG R01403; MetaNetX MNXR106970.
- R-3-hydroxypalmitoyl-acyl-carrierprotein- <-> H2O + 2-Hexadecenoyl-[acyl-carrier protein] in the cytosol. (3R)-3-Hydroxypalmitoyl-[acyl-carrier protein] hydro-lyase (EC 4.2.1.59), encoded by NC_003228_3_789.
- H+ + NADH + (2E)-Octadecenoyl-[acp] -> NAD + Stearoyl-[acyl-carrier protein] in the cytosol. rxn07579 (EC 1.3.1.9), encoded by NC_003228_3_1323. KEGG R07765; MetaNetX MNXR111353.
- H2O + Stearoyl-[acyl-carrier protein] -> H+ + ACP + ocdca in the cytosol. RXN-9548 (EC 3.1.2.14), no gene assigned.
- H+ + Malonyl-acyl-carrierprotein- + cis-dec-3-enoyl-[acyl-carrier protein] -> CO2 + ACP + 3-oxo-cis-dodec-5-enoyl-[acyl-carrier protein] in the cytosol. 3-oxoacyl-[acyl-carrier-protein] synthase (n-C12:1) (EC 2.3.1.179, 2.3.1.41), encoded by NC_003228_3_167.
- H+ + NADPH + 3-oxo-cis-dodec-5-enoyl-[acyl-carrier protein] <-> NADP + (R)-3-hydroxy-cis-dodec-5-enoyl-[acyl-carrier protein] in the cytosol. 3-oxoacyl-[acyl-carrier-protein] reductase (n-C12:1) (EC 1.1.1.100), no gene assigned.
- (R)-3-hydroxy-cis-dodec-5-enoyl-[acyl-carrier protein] -> H2O + trans-3-cis-5-dodecenoyl-[acyl-carrier protein] in the cytosol. 3-hydroxyacyl-[acyl-carrier-protein] dehydratase (n-C12:1) (EC 4.2.1.59), encoded by NC_003228_3_789.
- H+ + NADH + trans-3-cis-5-dodecenoyl-[acyl-carrier protein] <-> NAD + cis-dodec-5-enoyl-[acyl-carrier protein] in the cytosol. enoyl-[acyl-carrier-protein] reductase (NADH) (n-C12:1) (EC 1.3.1.9), encoded by NC_003228_3_1323.
- H+ + Malonyl-acyl-carrierprotein- + cis-dodec-5-enoyl-[acyl-carrier protein] -> CO2 + ACP + 3-oxo-cis-myristol-7-eoyl-[acyl-carrier protein] in the cytosol. 3-oxoacyl-[acyl-carrier-protein] synthase (n-C14:1) (EC 2.3.1.179, 2.3.1.41), encoded by NC_003228_3_167.
- H+ + NADPH + 3-oxo-cis-myristol-7-eoyl-[acyl-carrier protein] <-> NADP + (R)-3-hydroxy-cis-myristol-7-eoyl-[acyl-carrier protein] in the cytosol. 3-oxoacyl-[acyl-carrier-protein] reductase (n-C14:1) (EC 1.1.1.100), no gene assigned.
- (R)-3-hydroxy-cis-myristol-7-eoyl-[acyl-carrier protein] -> H2O + trans-3-cis-7-myristoleoyl-[acyl-carrier protein] in the cytosol. 3-hydroxyacyl-[acyl-carrier-protein] dehydratase (n-C14:1) (EC 4.2.1.59), encoded by NC_003228_3_789.
- H+ + NADH + trans-3-cis-7-myristoleoyl-[acyl-carrier protein] <-> NAD + Tetradecenoyl-ACP in the cytosol. enoyl-[acyl-carrier-protein] reductase (NADH) (n-C14:1) (EC 1.3.1.9), encoded by NC_003228_3_1323.
- H+ + Malonyl-acyl-carrierprotein- + Tetradecenoyl-ACP -> CO2 + ACP + 3-oxo-cis-palm-9-eoyl-[acyl-carrier protein] in the cytosol. 3-oxoacyl-[acyl-carrier-protein] synthase (n-C16:1) (EC 2.3.1.179, 2.3.1.41), encoded by NC_003228_3_167.
- H+ + NADPH + 3-oxo-cis-palm-9-eoyl-[acyl-carrier protein] <-> NADP + (R)-3-hydroxy-cis-palm-9-eoyl-[acyl-carrier protein] in the cytosol. 3-oxoacyl-[acyl-carrier-protein] reductase (n-C16:1) (EC 1.1.1.100), no gene assigned.
- (R)-3-hydroxy-cis-palm-9-eoyl-[acyl-carrier protein] -> H2O + trans-3-cis-9-palmitoleoyl-[acyl-carrier protein] in the cytosol. 3-hydroxyacyl-[acyl-carrier-protein] dehydratase (n-C16:1) (EC 4.2.1.59), encoded by NC_003228_3_789.
- H+ + NADH + trans-3-cis-9-palmitoleoyl-[acyl-carrier protein] <-> NAD + Hexadecenoyl-ACP in the cytosol. enoyl-[acyl-carrier-protein] reductase (NADH) (n-C16:1) (EC 1.3.1.9), encoded by NC_003228_3_1323.
- H+ + Malonyl-acyl-carrierprotein- + Hexadecenoyl-ACP -> CO2 + ACP + 3-oxo-cis-vacc-11-enoyl-[acyl-carrier protein] in the cytosol. 3-oxoacyl-[acyl-carrier-protein] synthase (n-C18:1) (EC 2.3.1.179, 2.3.1.41), encoded by NC_003228_3_167.
- H+ + NADPH + 3-oxo-cis-vacc-11-enoyl-[acyl-carrier protein] <-> NADP + (R)-3-hydroxy-cis-vacc-11-enoyl-[acyl-carrier protein] in the cytosol. 3-oxoacyl-[acyl-carrier-protein] reductase (n-C18:1) (EC 1.1.1.100), no gene assigned.
- (R)-3-hydroxy-cis-vacc-11-enoyl-[acyl-carrier protein] -> H2O + trans-3-cis-11-vacceoyl-[acyl-carrier protein] in the cytosol. 3-hydroxyacyl-[acyl-carrier-protein] dehydratase (n-C18:1) (EC 4.2.1.59), encoded by NC_003228_3_789.
- H+ + NADH + trans-3-cis-11-vacceoyl-[acyl-carrier protein] <-> NAD + Octadecenoyl-ACP in the cytosol. enoyl-[acyl-carrier-protein] reductase (NADH) (n-C18:1) (EC 1.3.1.9), encoded by NC_003228_3_1323.
- H2O + Octadecanoyl-ACP -> H+ + ACP + ocdca in the cytosol. fatty-acyl-ACP hydrolase (EC 3.1.2.14), no gene assigned.
- 12 H+ + 8 NADPH + 4 Malonyl-acyl-carrierprotein- + Iso-C6:0 ACP -> 4 CO2 + 4 H2O + 8 NADP + 4 ACP + Iso-C14:0 ACP in the cytosol. b-ketoacyl synthetase (Iso-C14:0) (EC 2.3.1.179, 2.3.1.41), encoded by NC_003228_3_167.
- 12 H+ + 8 NADPH + 4 Malonyl-acyl-carrierprotein- + Iso-C7:0 ACP -> 4 CO2 + 4 H2O + 8 NADP + 4 ACP + iso-C15:0 ACP in the cytosol. b-ketoacyl synthetase (Iso-C15:0) (EC 2.3.1.179, 2.3.1.41), encoded by NC_003228_3_167.
- 15 H+ + 10 NADPH + 5 Malonyl-acyl-carrierprotein- + Fatty Acid (n-C5:0 ACP) -> 5 CO2 + 5 H2O + 10 NADP + 5 ACP + pentadecanoyl-ACP (n-C15:0ACP) in the cytosol. b-ketoacyl synthetase (C15:0) (EC 2.3.1.179, 2.3.1.41), encoded by NC_003228_3_167.
- 15 H+ + 10 NADPH + 5 Malonyl-acyl-carrierprotein- + Iso-C6:0 ACP -> 5 CO2 + 5 H2O + 10 NADP + 5 ACP + Iso-C16:0 ACP in the cytosol. b-ketoacyl synthetase (Iso-C16:0) (EC 2.3.1.179, 2.3.1.41), encoded by NC_003228_3_167.
- 18 H+ + 12 NADPH + 6 Malonyl-acyl-carrierprotein- + Fatty Acid (n-C5:0 ACP) -> 6 CO2 + 6 H2O + 12 NADP + 6 ACP + heptadecanoyl-ACP (n-C17:0ACP) in the cytosol. b-ketoacyl synthetase (C17:0) (EC 2.3.1.179, 2.3.1.41), encoded by NC_003228_3_167.